Cysteine Metabolism in an organism or community that the file does not name
Subsystem of AA4 (Toepfer-Lab/C7-maize-syncom), a genome-scale metabolic model of an organism or community that the file does not name. It holds 16 reactions and 33 genes.
The model file names no subsystems; reactions are grouped by the subsystem or pathway that their identifiers have in BiGG, VMH, KEGG or MetaCyc, so a group may be only a fragment of its pathway.

reaction | equation | compartment | EC | gene rule | PMID
AMPTASECG: Alanyl aminopeptidase (cys-gly) | Cys Gly + H2O -> L-Cysteine + Glycine | cytosol | 3.4.11.1, 3.4.11.2, 3.4.11.23, 3.4.13.-, 3.4.13.18 | WP_014171826.1 or WP_020883022.1 or WP_020883024.1 or WP_025205094.1 or WP_079231207.1 or WP_079231392.1 or WP_079231787.1 or WP_126488087.1 | -
CYSDS: Cysteine Desulfhydrase | L-Cysteine + H2O -> Hydrogen sulfide + Ammonium + Pyruvate | cytosol | 4.4.1.1, 4.4.1.28, 4.4.1.8 | WP_025203159.1 or WP_049023353.1 | -
CYSS: Cysteine synthase | O-Acetyl-L-serine + Hydrogen sulfide -> Acetate + L-Cysteine + H+ | cytosol | 2.5.1.47, 2.5.1.65 | WP_020883087.1 or WP_040016790.1 or WP_049023278.1 | -
CYSDSF: Cysteine desulfurase | L-Cysteine <-> L-Alanine + Sulfur | cytosol | - | WP_020883022.1 | -
CYSTA: Cysteine transaminase | 2-Oxoglutarate + L-Cysteine -> L-Glutamate + Mercaptopyruvate | cytosol | 2.6.1.1, 2.6.1.3 | WP_020884809.1 | -
MCPST: 3-mercaptopyruvate sulfurtransferase | Hydrogen cyanide + Mercaptopyruvate -> H+ + Pyruvate + Thiocyanate | cytosol | 2.8.1.2 | WP_032678689.1 | -
CYSDDS: D-cysteine desulfhydrase | D-Cysteine + H2O -> Hydrogen sulfide + Ammonium + Pyruvate | cytosol | 4.4.1.15 | WP_079231928.1 | -
SADT2: Sulfate adenyltransferase | ATP + GTP + H2O + Sulfate -> Adenosine 5'-phosphosulfate + GDP + Phosphate + Diphosphate | cytosol | 2.7.7.4 | WP_006811770.1 or (WP_006811770.1 and WP_032678866.1) | -
ADSK: Adenylyl-sulfate kinase | Adenosine 5'-phosphosulfate + ATP -> ADP + H+ + 3'-Phosphoadenylyl sulfate | cytosol | 2.7.1.25 | WP_014171397.1 | -
PAPSR: Phosphoadenylyl-sulfate reductase (thioredoxin) | 3'-Phosphoadenylyl sulfate + Reduced thioredoxin -> 2 H+ + Adenosine 3',5'-bisphosphate + Sulfite + Oxidized thioredoxin | cytosol | 1.8.4.8 | WP_004386384.1 or WP_025204830.1 or (WP_004386384.1 and WP_014171401.1) or (WP_014171226.1 and WP_014171401.1) | -
BPNT: 3',5'-bisphosphate nucleotidase | H2O + Adenosine 3',5'-bisphosphate -> AMP + Phosphate | cytosol | 3.1.3.7, 3.1.3.97 | WP_014168346.1 | -
SULR: Sulfite reductase (NADPH2) | 5 H+ + 3 NADPH + Sulfite -> 3 H2O + Hydrogen sulfide + 3 NADP+ | cytosol | 1.8.1.2 | WP_014171402.1 and WP_079231722.1 | -
PAPSR2: Phosphoadenylyl-sulfate reductase (glutaredoxin) | Glutaredoxin (reduced) + 3'-Phosphoadenylyl sulfate -> Glutaredoxin (oxidized) + 2 H+ + Adenosine 3',5'-bisphosphate + Sulfite | cytosol | 1.8.4.8 | WP_003832760.1 or WP_014168078.1 or WP_014169305.1 or WP_014171401.1 or WP_020883865.1 or (WP_003832760.1 and WP_014171401.1) or (WP_014168078.1 and WP_014171401.1) or (WP_014169305.1 and WP_014171401.1) | -
SERAT: Serine O-acetyltransferase | Acetyl-CoA + L-Serine <-> O-Acetyl-L-serine + CoA | cytosol | 2.3.1.30 | WP_008502718.1 or WP_014170825.1 or WP_079231505.1 | -
SLCYSS: O-acetyl-L-serine sulfhydrylase | O-Acetyl-L-serine + Thiosulfate -> Acetate + S-Sulfo-L-cysteine | cytosol | 2.5.1.47 | WP_049023278.1 | -
SCYSSL: S-sulfo-L-cysteine sulfite lyase | 2 Reduced glutathione + S-Sulfo-L-cysteine -> L-Cysteine + Oxidized glutathione + H+ + Sulfite | cytosol | - | - | -

Genes: WP_014171397.1, WP_014171826.1, WP_020883022.1, WP_020883024.1, WP_025205094.1, WP_079231207.1, WP_079231392.1, WP_079231787.1, WP_126488087.1, WP_014168346.1, WP_079231928.1, WP_025203159.1, WP_049023353.1, WP_020883087.1, WP_040016790.1, WP_049023278.1, WP_020884809.1, WP_032678689.1, WP_004386384.1, WP_025204830.1, WP_014171401.1, WP_014171226.1, WP_003832760.1, WP_014168078.1, WP_014169305.1, WP_020883865.1, WP_006811770.1, WP_032678866.1, WP_008502718.1, WP_014170825.1, WP_079231505.1, WP_014171402.1, WP_079231722.1